Mus musculus (SchroederLabWSU/ecMMU1868-TPS): Fatty acid synthesis (part 1 of 8)
Organism: Mus musculus
1091 reactions and 60 genes.

1. Fatty acyl-CoA desaturase (n-C18:2CoA -> n-C18:3CoA)
   H+ + Alpha-Linolenoyl Coenzyme A + NADH + Oxygen + 377.305 prot_F2WWK5 => 2 H2O + NAD+ + Stearidonoyl Coenzyme A  (cytoplasm)
   Genes: Fads2

2. Fatty-acyl-CoA elongation (n-C20:4CoA)
   5 H+ + Malonyl Coenzyme A + 4 NADPH + Oxygen + 5.52426 prot_V9GXI2 + Stearidonoyl Coenzyme A => CO2 + CoA + (8Z,11Z,14Z,17Z)-Eicosatetraenoyl Coenzyme A + 3 H2O + 4 NADP+  (cytoplasm)
   Genes: Elovl4

3. Fatty acyl-CoA desaturase (n-C20:4CoA -> n-C20:5CoA)
   (8Z,11Z,14Z,17Z)-Eicosatetraenoyl Coenzyme A + H+ + NADH + Oxygen + 3226.63 prot_A0A494BAD7 => 2 H2O + NAD+ + Eicosa-5,8,11,14,17-All-Cis-Pentaenoyl Coenzyme A  (cytoplasm)
   Genes: Fads1

4. Fatty-acyl-CoA elongation (n-C20:5CoA)
   5 H+ + Malonyl Coenzyme A + 4 NADPH + Oxygen + 5.88914 prot_V9GXI2 + Eicosa-5,8,11,14,17-All-Cis-Pentaenoyl Coenzyme A => Docosa-7,10,13,16,19-All-Cis-Pentaenoyl Coenzyme A + CO2 + CoA + 3 H2O + 4 NADP+  (cytoplasm)
   Genes: Elovl4

5. HMR 2495
   Docosa-7,10,13,16,19-All-Cis-Pentaenoyl Coenzyme A + H+ + NADPH + Oxygen + 0.910841 prot_standard => Cervonyl Coenzyme A + 2 H2O + NADP+  (cytoplasm)

6. Fatty-acyl-CoA elongation (n-C20:5CoA)
   5 H+ + Malonyl Coenzyme A + 4 NADPH + Oxygen + 4.53799 prot_A0A0G2JGX5 + Eicosa-5,8,11,14,17-All-Cis-Pentaenoyl Coenzyme A => Docosa-7,10,13,16,19-All-Cis-Pentaenoyl Coenzyme A + CO2 + CoA + 3 H2O + 4 NADP+  (cytoplasm)
   Genes: Elovl6

7. Fatty-acyl-CoA elongation (n-C20:5CoA)
   5 H+ + Malonyl Coenzyme A + 4 NADPH + Oxygen + 0.100735 prot_D3Z136 + Eicosa-5,8,11,14,17-All-Cis-Pentaenoyl Coenzyme A => Docosa-7,10,13,16,19-All-Cis-Pentaenoyl Coenzyme A + CO2 + CoA + 3 H2O + 4 NADP+  (cytoplasm)
   Genes: Elovl5

8. Fatty-acyl-CoA elongation (n-C20:5CoA)
   5 H+ + Malonyl Coenzyme A + 4 NADPH + Oxygen + 0.378893 prot_A0A0R4J1P7 + Eicosa-5,8,11,14,17-All-Cis-Pentaenoyl Coenzyme A => Docosa-7,10,13,16,19-All-Cis-Pentaenoyl Coenzyme A + CO2 + CoA + 3 H2O + 4 NADP+  (cytoplasm)
   Genes: Elovl2

9. HMR 2484
   (8Z,11Z,14Z,17Z)-Eicosatetraenoyl Coenzyme A + H+ + NADPH + Oxygen + 377.305 prot_F2WWK5 => 2 H2O + NADP+ + Eicosa-5,8,11,14,17-All-Cis-Pentaenoyl Coenzyme A  (cytoplasm)
   Genes: Fads2

10. HMR 2484
   (8Z,11Z,14Z,17Z)-Eicosatetraenoyl Coenzyme A + H+ + NADPH + Oxygen + 0.340733 prot_A0A494BAD7 => 2 H2O + NADP+ + Eicosa-5,8,11,14,17-All-Cis-Pentaenoyl Coenzyme A  (cytoplasm)
   Genes: Fads1

11. HMR 2484
   (8Z,11Z,14Z,17Z)-Eicosatetraenoyl Coenzyme A + H+ + NADPH + Oxygen + 10.5786 prot_Q3T9H9 => 2 H2O + NADP+ + Eicosa-5,8,11,14,17-All-Cis-Pentaenoyl Coenzyme A  (cytoplasm)
   Genes: Fads3

12. Fatty-acyl-CoA elongation (n-C20:4CoA)
   5 H+ + Malonyl Coenzyme A + 4 NADPH + Oxygen + 4.0253 prot_A0A0G2JGX5 + Stearidonoyl Coenzyme A => CO2 + CoA + (8Z,11Z,14Z,17Z)-Eicosatetraenoyl Coenzyme A + 3 H2O + 4 NADP+  (cytoplasm)
   Genes: Elovl6

13. Fatty-acyl-CoA elongation (n-C20:4CoA)
   5 H+ + Malonyl Coenzyme A + 4 NADPH + Oxygen + 0.100735 prot_D3Z136 + Stearidonoyl Coenzyme A => CO2 + CoA + (8Z,11Z,14Z,17Z)-Eicosatetraenoyl Coenzyme A + 3 H2O + 4 NADP+  (cytoplasm)
   Genes: Elovl5

14. Fatty-acyl-CoA elongation (n-C20:4CoA)
   5 H+ + Malonyl Coenzyme A + 4 NADPH + Oxygen + 0.378893 prot_A0A0R4J1P7 + Stearidonoyl Coenzyme A => CO2 + CoA + (8Z,11Z,14Z,17Z)-Eicosatetraenoyl Coenzyme A + 3 H2O + 4 NADP+  (cytoplasm)
   Genes: Elovl2

15. Linoleoyl-CoA, hydrogen-donor:oxygen oxidoreductase
   H+ + Linoleic Coenzyme A + NADH + Oxygen + 377.305 prot_F2WWK5 => 2 H2O + Gamma-Linolenoyl Coenzyme A + NAD+  (cytoplasm)
   Genes: Fads2

16. Fatty-acyl-CoA elongation (n-C18:3CoA)
   5 H+ + Gamma-Linolenoyl Coenzyme A + Malonyl Coenzyme A + 4 NADPH + Oxygen + 5.88914 prot_V9GXI2 => CO2 + CoA + Dihomo-Gamma-Linolenyl Coenzyme A + 3 H2O + 4 NADP+  (cytoplasm)
   Genes: Elovl4

17. Fatty acyl-CoA desaturase (n-C20:3CoA -> n-C20:4CoA)
   Dihomo-Gamma-Linolenyl Coenzyme A + H+ + NADH + Oxygen + 3226.63 prot_A0A494BAD7 => Arachidonoyl Coenzyme A + 2 H2O + NAD+  (cytoplasm)
   Genes: Fads1

18. Fatty-acyl-CoA elongation (n-C20:4CoA)
   Arachidonoyl Coenzyme A + 5 H+ + Malonyl Coenzyme A + 4 NADPH + Oxygen + 5.63085 prot_V9GXI2 => Adrenoyl Coenzyme A + CO2 + CoA + 3 H2O + 4 NADP+  (cytoplasm)
   Genes: Elovl4

19. HMR 2393
   Adrenoyl Coenzyme A + H+ + NADPH + Oxygen + 0.910841 prot_standard => (4Z,7Z,10Z,13Z,16Z)-Docosapentaenoyl Coenzyme A + 2 H2O + NADP+  (cytoplasm)

20. Very-Long-Chain 3-Oxoacyl Coenzyme A Synthase
   Adrenoyl Coenzyme A + H+ + Malonyl Coenzyme A + 0.533462 prot_D3Z136 => 3-Oxo-Tetracosa-9,12,15,18-All-Cis-Tetraenoyl Coenzyme A + CO2 + CoA  (cytoplasm)
   Genes: Elovl5

21. Very-Long-Chain 3-Oxoacyl Coenzyme A Synthase
   Adrenoyl Coenzyme A + H+ + Malonyl Coenzyme A + 0.330225 prot_Q4V9V3 => 3-Oxo-Tetracosa-9,12,15,18-All-Cis-Tetraenoyl Coenzyme A + CO2 + CoA  (cytoplasm)
   Genes: Elovl1

22. Very-Long-Chain 3-Oxoacyl Coenzyme A Synthase
   Adrenoyl Coenzyme A + H+ + Malonyl Coenzyme A + 5.88914 prot_V9GXI2 => 3-Oxo-Tetracosa-9,12,15,18-All-Cis-Tetraenoyl Coenzyme A + CO2 + CoA  (cytoplasm)
   Genes: Elovl4

23. Very-Long-Chain 3-Oxoacyl Coenzyme A Synthase
   Adrenoyl Coenzyme A + H+ + Malonyl Coenzyme A + 1.28388 prot_A0A498WFQ4 => 3-Oxo-Tetracosa-9,12,15,18-All-Cis-Tetraenoyl Coenzyme A + CO2 + CoA  (cytoplasm)
   Genes: Elovl3

24. Very-Long-Chain 3-Oxoacyl Coenzyme A Synthase
   Adrenoyl Coenzyme A + H+ + Malonyl Coenzyme A + 49.8912 prot_Q9D2Y9 => 3-Oxo-Tetracosa-9,12,15,18-All-Cis-Tetraenoyl Coenzyme A + CO2 + CoA  (cytoplasm)
   Genes: Elovl7

25. Very-Long-Chain 3-Oxoacyl Coenzyme A Synthase
   Adrenoyl Coenzyme A + H+ + Malonyl Coenzyme A + 126.465 prot_A0A0G2JGX5 => 3-Oxo-Tetracosa-9,12,15,18-All-Cis-Tetraenoyl Coenzyme A + CO2 + CoA  (cytoplasm)
   Genes: Elovl6

26. Very-Long-Chain 3-Oxoacyl Coenzyme A Synthase
   Adrenoyl Coenzyme A + H+ + Malonyl Coenzyme A + 1.59537 prot_A0A0R4J1P7 => 3-Oxo-Tetracosa-9,12,15,18-All-Cis-Tetraenoyl Coenzyme A + CO2 + CoA  (cytoplasm)
   Genes: Elovl2

27. Fatty-acyl-CoA elongation (n-C20:4CoA)
   Arachidonoyl Coenzyme A + 5 H+ + Malonyl Coenzyme A + 4 NADPH + Oxygen + 4.07808 prot_A0A0G2JGX5 => Adrenoyl Coenzyme A + CO2 + CoA + 3 H2O + 4 NADP+  (cytoplasm)
   Genes: Elovl6

28. Fatty-acyl-CoA elongation (n-C20:4CoA)
   Arachidonoyl Coenzyme A + 5 H+ + Malonyl Coenzyme A + 4 NADPH + Oxygen + 0.100735 prot_D3Z136 => Adrenoyl Coenzyme A + CO2 + CoA + 3 H2O + 4 NADP+  (cytoplasm)
   Genes: Elovl5

29. Fatty-acyl-CoA elongation (n-C20:4CoA)
   Arachidonoyl Coenzyme A + 5 H+ + Malonyl Coenzyme A + 4 NADPH + Oxygen + 0.378893 prot_A0A0R4J1P7 => Adrenoyl Coenzyme A + CO2 + CoA + 3 H2O + 4 NADP+  (cytoplasm)
   Genes: Elovl2

30. HMR 2380
   Dihomo-Gamma-Linolenyl Coenzyme A + H+ + NADPH + Oxygen + 377.305 prot_F2WWK5 => Arachidonoyl Coenzyme A + 2 H2O + NADP+  (cytoplasm)
   Genes: Fads2

31. HMR 2380
   Dihomo-Gamma-Linolenyl Coenzyme A + H+ + NADPH + Oxygen + 0.340733 prot_A0A494BAD7 => Arachidonoyl Coenzyme A + 2 H2O + NADP+  (cytoplasm)
   Genes: Fads1

32. HMR 2380
   Dihomo-Gamma-Linolenyl Coenzyme A + H+ + NADPH + Oxygen + 10.5786 prot_Q3T9H9 => Arachidonoyl Coenzyme A + 2 H2O + NADP+  (cytoplasm)
   Genes: Fads3

33. Fatty-acyl-CoA elongation (n-C18:3CoA)
   5 H+ + Gamma-Linolenoyl Coenzyme A + Malonyl Coenzyme A + 4 NADPH + Oxygen + 4.53799 prot_A0A0G2JGX5 => CO2 + CoA + Dihomo-Gamma-Linolenyl Coenzyme A + 3 H2O + 4 NADP+  (cytoplasm)
   Genes: Elovl6

34. Fatty-acyl-CoA elongation (n-C18:3CoA)
   5 H+ + Gamma-Linolenoyl Coenzyme A + Malonyl Coenzyme A + 4 NADPH + Oxygen + 0.100735 prot_D3Z136 => CO2 + CoA + Dihomo-Gamma-Linolenyl Coenzyme A + 3 H2O + 4 NADP+  (cytoplasm)
   Genes: Elovl5

35. Fatty-acyl-CoA elongation (n-C18:3CoA)
   5 H+ + Gamma-Linolenoyl Coenzyme A + Malonyl Coenzyme A + 4 NADPH + Oxygen + 0.378893 prot_A0A0R4J1P7 => CO2 + CoA + Dihomo-Gamma-Linolenyl Coenzyme A + 3 H2O + 4 NADP+  (cytoplasm)
   Genes: Elovl2

36. Linoleoyl-CoA, hydrogen-donor:oxygen oxidoreductase
   H+ + Linoleic Coenzyme A + NADH + Oxygen + 0.378006 prot_A0A494BAD7 => 2 H2O + Gamma-Linolenoyl Coenzyme A + NAD+  (cytoplasm)
   Genes: Fads1

37. Fatty acyl-CoA desaturase (n-C22:4CoA -> n-C22:5CoA)
   Adrenoyl Coenzyme A [peroxisome] + H+ [peroxisome] + NADH [peroxisome] + Oxygen [peroxisome] + 0.910841 prot_standard [cytoplasm] => (4Z,7Z,10Z,13Z,16Z)-Docosapentaenoyl Coenzyme A [peroxisome] + 2 H2O [peroxisome] + NAD+ [peroxisome]

38. Fatty acyl-CoA desaturase (n-C22:5CoA -> n-C22:6CoA)
   Docosa-7,10,13,16,19-All-Cis-Pentaenoyl Coenzyme A [peroxisome] + H+ [peroxisome] + NADH [peroxisome] + Oxygen [peroxisome] + 0.910841 prot_standard [cytoplasm] => Cervonyl Coenzyme A [peroxisome] + 2 H2O [peroxisome] + NAD+ [peroxisome]

39. Fatty acyl-CoA desaturase (n-C24:5CoA -> n-C24:6CoA)
   H+ + NADH + Oxygen + 377.305 prot_F2WWK5 + (9Z,12Z,15Z,18Z,21Z)-Tetracosapentaenoyl Coenzyme A => 2 H2O + NAD+ + Tetracosa-6,9,12,15,18,21-All-Cis-Hexaenoyl Coenzyme A  (cytoplasm)
   Genes: Fads2

40. Fatty-acid--CoA ligase
   ATP + CoA + 1.50764 prot_Q9QUJ7 + Vaccenic Acid => AMP + Diphosphate + 11Z-Octadecenoyl Coenzyme A  (cytoplasm)
   Genes: Acsl4

41. Very-Long-Chain 3-Oxoacyl Coenzyme A Synthase
   H+ + Malonyl Coenzyme A + 0.533462 prot_D3Z136 + 11Z-Octadecenoyl Coenzyme A => 3-Oxo-13-Cis-Eicosenoyl Coenzyme A + CO2 + CoA  (cytoplasm)
   Genes: Elovl5

42. Very-Long-Chain 3-Oxoacyl Coenzyme A Reductase
   3-Oxo-13-Cis-Eicosenoyl Coenzyme A + H+ + NADPH + 0.767342 prot_O70503 => 3(S)-Hydroxy-13-Cis-Eicosenoyl Coenzyme A + NADP+  (cytoplasm)
   Genes: Hsd17b12

43. Very-Long-Chain (3R)-3-Hydroxyacyl Coenzyme A Dehydratase
   3(S)-Hydroxy-13-Cis-Eicosenoyl Coenzyme A + 1.27456e-05 prot_Q8K2C9 => Trans,Cis-2,13-Eicosadienoyl Coenzyme A + H2O  (cytoplasm)
   Genes: Hacd3

44. Very-Long-Chain Enoyl Coenzyme A Reductase
   Trans,Cis-2,13-Eicosadienoyl Coenzyme A + H+ + NADPH + 196.451 prot_Q14C44 => 13Z-Eicosenoyl Coenzyme A + NADP+  (cytoplasm)
   Genes: Tecr

45. Very-Long-Chain Enoyl Coenzyme A Reductase
   Trans,Cis-2,13-Eicosadienoyl Coenzyme A + H+ + NADPH + 17.0749 prot_F6V7S2 => 13Z-Eicosenoyl Coenzyme A + NADP+  (cytoplasm)
   Genes: Tecrl

46. Very-Long-Chain (3R)-3-Hydroxyacyl Coenzyme A Dehydratase
   3(S)-Hydroxy-13-Cis-Eicosenoyl Coenzyme A + 3.35934e-06 prot_Q9CQJ1 => Trans,Cis-2,13-Eicosadienoyl Coenzyme A + H2O  (cytoplasm)
   Genes: Higd2a

47. Very-Long-Chain (3R)-3-Hydroxyacyl Coenzyme A Dehydratase
   3(S)-Hydroxy-13-Cis-Eicosenoyl Coenzyme A + 5.52187e-06 prot_A2AQ81 => Trans,Cis-2,13-Eicosadienoyl Coenzyme A + H2O  (cytoplasm)
   Genes: Hacd1

48. Very-Long-Chain (3R)-3-Hydroxyacyl Coenzyme A Dehydratase
   3(S)-Hydroxy-13-Cis-Eicosenoyl Coenzyme A + 8.04817e-06 prot_A2AKM2 => Trans,Cis-2,13-Eicosadienoyl Coenzyme A + H2O  (cytoplasm)
   Genes: Hacd4

49. Very-Long-Chain (3R)-3-Hydroxyacyl Coenzyme A Dehydratase
   3(S)-Hydroxy-13-Cis-Eicosenoyl Coenzyme A + 8.39303e-06 prot_Q9D3B1 => Trans,Cis-2,13-Eicosadienoyl Coenzyme A + H2O  (cytoplasm)
   Genes: Hacd2

50. Very-Long-Chain 3-Oxoacyl Coenzyme A Synthase
   H+ + Malonyl Coenzyme A + 0.330225 prot_Q4V9V3 + 11Z-Octadecenoyl Coenzyme A => 3-Oxo-13-Cis-Eicosenoyl Coenzyme A + CO2 + CoA  (cytoplasm)
   Genes: Elovl1

51. Very-Long-Chain 3-Oxoacyl Coenzyme A Synthase
   H+ + Malonyl Coenzyme A + 5.88914 prot_V9GXI2 + 11Z-Octadecenoyl Coenzyme A => 3-Oxo-13-Cis-Eicosenoyl Coenzyme A + CO2 + CoA  (cytoplasm)
   Genes: Elovl4

52. Very-Long-Chain 3-Oxoacyl Coenzyme A Synthase
   H+ + Malonyl Coenzyme A + 1.28388 prot_A0A498WFQ4 + 11Z-Octadecenoyl Coenzyme A => 3-Oxo-13-Cis-Eicosenoyl Coenzyme A + CO2 + CoA  (cytoplasm)
   Genes: Elovl3

53. Very-Long-Chain 3-Oxoacyl Coenzyme A Synthase
   H+ + Malonyl Coenzyme A + 49.8912 prot_Q9D2Y9 + 11Z-Octadecenoyl Coenzyme A => 3-Oxo-13-Cis-Eicosenoyl Coenzyme A + CO2 + CoA  (cytoplasm)
   Genes: Elovl7

54. Very-Long-Chain 3-Oxoacyl Coenzyme A Synthase
   H+ + Malonyl Coenzyme A + 126.465 prot_A0A0G2JGX5 + 11Z-Octadecenoyl Coenzyme A => 3-Oxo-13-Cis-Eicosenoyl Coenzyme A + CO2 + CoA  (cytoplasm)
   Genes: Elovl6

55. Very-Long-Chain 3-Oxoacyl Coenzyme A Synthase
   H+ + Malonyl Coenzyme A + 1.59537 prot_A0A0R4J1P7 + 11Z-Octadecenoyl Coenzyme A => 3-Oxo-13-Cis-Eicosenoyl Coenzyme A + CO2 + CoA  (cytoplasm)
   Genes: Elovl2

56. Fatty-acid--CoA ligase
   ATP + CoA + 386.645 prot_D3YZ56 + Vaccenic Acid => AMP + Diphosphate + 11Z-Octadecenoyl Coenzyme A  (cytoplasm)
   Genes: Acsbg1

57. Fatty-acid--CoA ligase
   ATP + CoA + 14.3669 prot_D3Z4I4 + Vaccenic Acid => AMP + Diphosphate + 11Z-Octadecenoyl Coenzyme A  (cytoplasm)
   Genes: Acsl3

58. Fatty-acid--CoA ligase
   ATP + CoA + 8.9945 prot_Q2XU92 + Vaccenic Acid => AMP + Diphosphate + 11Z-Octadecenoyl Coenzyme A  (cytoplasm)
   Genes: Acsbg2

59. Fatty-acid--CoA ligase
   ATP + CoA + 5.5421 prot_O35488 + Vaccenic Acid => AMP + Diphosphate + 11Z-Octadecenoyl Coenzyme A  (cytoplasm)
   Genes: Slc27a2

60. Fatty-acid--CoA ligase
   ATP + CoA + 0.00151309 prot_A0A1B0GRS8 + Vaccenic Acid => AMP + Diphosphate + 11Z-Octadecenoyl Coenzyme A  (cytoplasm)
   Genes: Acsl1

61. Fatty-acid--CoA ligase
   ATP + CoA + 9.34967 prot_B1ARG5 + Vaccenic Acid => AMP + Diphosphate + 11Z-Octadecenoyl Coenzyme A  (cytoplasm)
   Genes: Acsl6

62. Fatty-acid--CoA ligase
   ATP + CoA + 2457.99 prot_A0A286YCF3 + Vaccenic Acid => AMP + Diphosphate + 11Z-Octadecenoyl Coenzyme A  (cytoplasm)
   Genes: Acsl5

63. Fatty acyl CoA synthase  n C80CoA   lumped reaction, EC 2.3.1.86
   Acetyl Coenzyme A + 9 H+ + 3 Malonyl Coenzyme A + 6 NADPH + 0.137239 prot_A0A0U1RNJ1 => 3 CO2 + 3 CoA + 3 H2O + 6 NADP+ + Octanoyl Coenzyme A (N-C8:0 Coenzyme A)  (cytoplasm)
   Genes: Fasn

64. Fatty acyl CoA synthase  n C100CoA, EC 2.3.1.86
   3 H+ + Malonyl Coenzyme A + 2 NADPH + Octanoyl Coenzyme A (N-C8:0 Coenzyme A) + 0.137239 prot_A0A0U1RNJ1 => CO2 + CoA + Decanoyl Coenzyme A (N-C10:0 Coenzyme A) + H2O + 2 NADP+  (cytoplasm)
   Genes: Fasn

65. Fatty acyl CoA synthase  n C120CoA, EC 2.3.1.86
   Decanoyl Coenzyme A (N-C10:0 Coenzyme A) + 3 H+ + Malonyl Coenzyme A + 2 NADPH + 0.137239 prot_A0A0U1RNJ1 => CO2 + CoA + Lauroyl Coenzyme A + H2O + 2 NADP+  (cytoplasm)
   Genes: Fasn

66. Fatty acyl CoA synthase  n C140CoA, EC 2.3.1.86
   Lauroyl Coenzyme A + 3 H+ + Malonyl Coenzyme A + 2 NADPH + 0.137239 prot_A0A0U1RNJ1 => CO2 + CoA + H2O + 2 NADP+ + Myristoyl Coenzyme A  (cytoplasm)
   Genes: Fasn

67. Desaturation of Myristic Acid to 9-Tetradecenoic Acid
   H+ + NADH + Oxygen + 377.305 prot_F2WWK5 + Myristoyl Coenzyme A => 2 H2O + NAD+ + Tetradecenoyl Coenzyme A (N-C14:1)  (cytoplasm)
   Genes: Fads2

68. Fatty acyl CoA synthase  n C160CoA, EC 2.3.1.86
   3 H+ + Malonyl Coenzyme A + 2 NADPH + 0.137239 prot_A0A0U1RNJ1 + Myristoyl Coenzyme A => CO2 + CoA + H2O + 2 NADP+ + Palmitoyl Coenzyme A (N-C16:0 Coenzyme A)  (cytoplasm)
   Genes: Fasn

69. Palmitoyl-CoA desaturase (n-C16:0CoA -> n-C16:1CoA)
   H+ + NADH + Oxygen + Palmitoyl Coenzyme A (N-C16:0 Coenzyme A) + 10428.4 prot_P13516 => 2 H2O + Palmitoleyl Coenzyme A + NAD+  (cytoplasm)
   Genes: Scd1

70. RE3241
   H+ + Palmitoleyl Coenzyme A + Malonyl Coenzyme A + 3.87913 prot_V9GXI2 => 3-Oxo-Cis-9-Octadecenoyl Coenzyme A + CO2 + CoA  (cytoplasm)
   Genes: Elovl4

71. RE3242
   3-Oxo-Cis-9-Octadecenoyl Coenzyme A + H+ + NADPH + 0.910841 prot_standard => 3(S)-Hydroxy-Cis-9-Octadecenoyl Coenzyme A + NADP+  (cytoplasm)

72. RE3242 (reversible)
   3(S)-Hydroxy-Cis-9-Octadecenoyl Coenzyme A + NADP+ + 0.910841 prot_standard => 3-Oxo-Cis-9-Octadecenoyl Coenzyme A + H+ + NADPH  (cytoplasm)

73. RE3243
   3(S)-Hydroxy-Cis-9-Octadecenoyl Coenzyme A + 0.910841 prot_standard => Trans,Cis-2,9-Octadecadienoyl Coenzyme A + H2O  (cytoplasm)

74. RE3243 (reversible)
   Trans,Cis-2,9-Octadecadienoyl Coenzyme A + H2O + 0.910841 prot_standard => 3(S)-Hydroxy-Cis-9-Octadecenoyl Coenzyme A  (cytoplasm)

75. RE3244
   Trans,Cis-2,9-Octadecadienoyl Coenzyme A + H+ + NADPH + 0.910841 prot_standard => NADP+ + Octadecenoyl Coenzyme A (N-C18:1 Coenzyme A)  (cytoplasm)

76. Fatty acyl-CoA desaturase (n-C18:1CoA -> n-C18:2CoA)
   H+ + NADH + Oxygen + Octadecenoyl Coenzyme A (N-C18:1 Coenzyme A) + 377.305 prot_F2WWK5 => 2 H2O + (6Z,9Z)-Octadecadienoyl Coenzyme A + NAD+  (cytoplasm)
   Genes: Fads2

77. Very-Long-Chain 3-Oxoacyl Coenzyme A Synthase
   H+ + (6Z,9Z)-Octadecadienoyl Coenzyme A + Malonyl Coenzyme A + 0.533462 prot_D3Z136 => 3-Oxo-Eicosadienoyl Coenzyme A + CO2 + CoA  (cytoplasm)
   Genes: Elovl5

78. Very-Long-Chain 3-Oxoacyl Coenzyme A Reductase
   3-Oxo-Eicosadienoyl Coenzyme A + H+ + NADPH + 0.767342 prot_O70503 => 3(S)-Hydroxy-3-Oxo-Eicosadienoyl Coenzyme A + NADP+  (cytoplasm)
   Genes: Hsd17b12

79. Very-Long-Chain (3R)-3-Hydroxyacyl Coenzyme A Dehydratase
   3(S)-Hydroxy-3-Oxo-Eicosadienoyl Coenzyme A + 1.27456e-05 prot_Q8K2C9 => Trans,Cis-2,8,11-Eicosatrienoyl Coenzyme A + H2O  (cytoplasm)
   Genes: Hacd3

80. Very-Long-Chain Enoyl Coenzyme A Reductase
   Trans,Cis-2,8,11-Eicosatrienoyl Coenzyme A + H+ + NADPH + 196.451 prot_Q14C44 => 8Z,11Z-Eicosadienoyl Coenzyme A + NADP+  (cytoplasm)
   Genes: Tecr

81. HMR 2365
   8Z,11Z-Eicosadienoyl Coenzyme A + H+ + NADPH + Oxygen + 377.305 prot_F2WWK5 => 5Z,8Z,11Z-Eicosatrienoyl Coenzyme A + 2 H2O + NADP+  (cytoplasm)
   Genes: Fads2

82. HMR 2365
   8Z,11Z-Eicosadienoyl Coenzyme A + H+ + NADPH + Oxygen + 0.340733 prot_A0A494BAD7 => 5Z,8Z,11Z-Eicosatrienoyl Coenzyme A + 2 H2O + NADP+  (cytoplasm)
   Genes: Fads1

83. HMR 2365
   8Z,11Z-Eicosadienoyl Coenzyme A + H+ + NADPH + Oxygen + 10.5786 prot_Q3T9H9 => 5Z,8Z,11Z-Eicosatrienoyl Coenzyme A + 2 H2O + NADP+  (cytoplasm)
   Genes: Fads3

84. Very-Long-Chain Enoyl Coenzyme A Reductase
   Trans,Cis-2,8,11-Eicosatrienoyl Coenzyme A + H+ + NADPH + 17.0749 prot_F6V7S2 => 8Z,11Z-Eicosadienoyl Coenzyme A + NADP+  (cytoplasm)
   Genes: Tecrl

85. Very-Long-Chain (3R)-3-Hydroxyacyl Coenzyme A Dehydratase
   3(S)-Hydroxy-3-Oxo-Eicosadienoyl Coenzyme A + 3.35934e-06 prot_Q9CQJ1 => Trans,Cis-2,8,11-Eicosatrienoyl Coenzyme A + H2O  (cytoplasm)
   Genes: Higd2a

86. Very-Long-Chain (3R)-3-Hydroxyacyl Coenzyme A Dehydratase
   3(S)-Hydroxy-3-Oxo-Eicosadienoyl Coenzyme A + 5.52187e-06 prot_A2AQ81 => Trans,Cis-2,8,11-Eicosatrienoyl Coenzyme A + H2O  (cytoplasm)
   Genes: Hacd1

87. Very-Long-Chain (3R)-3-Hydroxyacyl Coenzyme A Dehydratase
   3(S)-Hydroxy-3-Oxo-Eicosadienoyl Coenzyme A + 8.04817e-06 prot_A2AKM2 => Trans,Cis-2,8,11-Eicosatrienoyl Coenzyme A + H2O  (cytoplasm)
   Genes: Hacd4

88. Very-Long-Chain (3R)-3-Hydroxyacyl Coenzyme A Dehydratase
   3(S)-Hydroxy-3-Oxo-Eicosadienoyl Coenzyme A + 8.39303e-06 prot_Q9D3B1 => Trans,Cis-2,8,11-Eicosatrienoyl Coenzyme A + H2O  (cytoplasm)
   Genes: Hacd2

89. Very-Long-Chain 3-Oxoacyl Coenzyme A Synthase
   H+ + (6Z,9Z)-Octadecadienoyl Coenzyme A + Malonyl Coenzyme A + 0.330225 prot_Q4V9V3 => 3-Oxo-Eicosadienoyl Coenzyme A + CO2 + CoA  (cytoplasm)
   Genes: Elovl1

90. Very-Long-Chain 3-Oxoacyl Coenzyme A Synthase
   H+ + (6Z,9Z)-Octadecadienoyl Coenzyme A + Malonyl Coenzyme A + 5.88914 prot_V9GXI2 => 3-Oxo-Eicosadienoyl Coenzyme A + CO2 + CoA  (cytoplasm)
   Genes: Elovl4

91. Very-Long-Chain 3-Oxoacyl Coenzyme A Synthase
   H+ + (6Z,9Z)-Octadecadienoyl Coenzyme A + Malonyl Coenzyme A + 1.28388 prot_A0A498WFQ4 => 3-Oxo-Eicosadienoyl Coenzyme A + CO2 + CoA  (cytoplasm)
   Genes: Elovl3

92. Very-Long-Chain 3-Oxoacyl Coenzyme A Synthase
   H+ + (6Z,9Z)-Octadecadienoyl Coenzyme A + Malonyl Coenzyme A + 49.8912 prot_Q9D2Y9 => 3-Oxo-Eicosadienoyl Coenzyme A + CO2 + CoA  (cytoplasm)
   Genes: Elovl7

93. Very-Long-Chain 3-Oxoacyl Coenzyme A Synthase
   H+ + (6Z,9Z)-Octadecadienoyl Coenzyme A + Malonyl Coenzyme A + 126.465 prot_A0A0G2JGX5 => 3-Oxo-Eicosadienoyl Coenzyme A + CO2 + CoA  (cytoplasm)
   Genes: Elovl6

94. Very-Long-Chain 3-Oxoacyl Coenzyme A Synthase
   H+ + (6Z,9Z)-Octadecadienoyl Coenzyme A + Malonyl Coenzyme A + 1.59537 prot_A0A0R4J1P7 => 3-Oxo-Eicosadienoyl Coenzyme A + CO2 + CoA  (cytoplasm)
   Genes: Elovl2

95. Fatty-acid-CoA thioesterase (octadecenoate)
   H2O + Octadecenoyl Coenzyme A (N-C18:1 Coenzyme A) + 0.910841 prot_standard => CoA + H+ + Octadecenoate (N-C18:1)  (cytoplasm)

96. Fatty-acid-CoA thioesterase (octadecenoate) (reversible)
   CoA + H+ + Octadecenoate (N-C18:1) + 0.910841 prot_standard => H2O + Octadecenoyl Coenzyme A (N-C18:1 Coenzyme A)  (cytoplasm)

97. HMR 2359
   H+ + NADPH + Oxygen + Octadecenoyl Coenzyme A (N-C18:1 Coenzyme A) + 377.305 prot_F2WWK5 => 2 H2O + (6Z,9Z)-Octadecadienoyl Coenzyme A + NADP+  (cytoplasm)
   Genes: Fads2

98. HMR 2359
   H+ + NADPH + Oxygen + Octadecenoyl Coenzyme A (N-C18:1 Coenzyme A) + 0.340733 prot_A0A494BAD7 => 2 H2O + (6Z,9Z)-Octadecadienoyl Coenzyme A + NADP+  (cytoplasm)
   Genes: Fads1

99. HMR 2359
   H+ + NADPH + Oxygen + Octadecenoyl Coenzyme A (N-C18:1 Coenzyme A) + 10.5786 prot_Q3T9H9 => 2 H2O + (6Z,9Z)-Octadecadienoyl Coenzyme A + NADP+  (cytoplasm)
   Genes: Fads3

100. RE3224
   H+ + Malonyl Coenzyme A + Octadecenoyl Coenzyme A (N-C18:1 Coenzyme A) + 5.88914 prot_V9GXI2 => 3-Oxo-11-Cis-Eicosenoyl Coenzyme A + CO2 + CoA  (cytoplasm)
   Genes: Elovl4

101. RE3227
   3-Oxo-11-Cis-Eicosenoyl Coenzyme A + H+ + NADPH + 0.910841 prot_standard => 3(S)-Hydroxy-11-Cis-Eicosenoyl Coenzyme A + NADP+  (cytoplasm)

102. RE3227 (reversible)
   3(S)-Hydroxy-11-Cis-Eicosenoyl Coenzyme A + NADP+ + 0.910841 prot_standard => 3-Oxo-11-Cis-Eicosenoyl Coenzyme A + H+ + NADPH  (cytoplasm)

103. RE3228
   3(S)-Hydroxy-11-Cis-Eicosenoyl Coenzyme A + 0.910841 prot_standard => Trans,Cis-2,11-Eicosadienoyl Coenzyme A + H2O  (cytoplasm)

104. RE3228 (reversible)
   Trans,Cis-2,11-Eicosadienoyl Coenzyme A + H2O + 0.910841 prot_standard => 3(S)-Hydroxy-11-Cis-Eicosenoyl Coenzyme A  (cytoplasm)

105. RE3229
   Trans,Cis-2,11-Eicosadienoyl Coenzyme A + H+ + NADPH + 0.910841 prot_standard => 11Z-Eicosenoyl Coenzyme A + NADP+  (cytoplasm)

106. RE3225
   11Z-Eicosenoyl Coenzyme A + H+ + Malonyl Coenzyme A + 5.88914 prot_V9GXI2 => 3-Oxo-13Cis-Docosenoyl Coenzyme A + CO2 + CoA  (cytoplasm)
   Genes: Elovl4

107. RE3230
   3-Oxo-13Cis-Docosenoyl Coenzyme A + H+ + NADPH + 0.910841 prot_standard => 3(S)-Hydroxy-13Cis-Docosenoyl Coenzyme A + NADP+  (cytoplasm)

108. RE3230 (reversible)
   3(S)-Hydroxy-13Cis-Docosenoyl Coenzyme A + NADP+ + 0.910841 prot_standard => 3-Oxo-13Cis-Docosenoyl Coenzyme A + H+ + NADPH  (cytoplasm)

109. RE3231
   3(S)-Hydroxy-13Cis-Docosenoyl Coenzyme A + 0.910841 prot_standard => Trans,Cis-2,13-Docosadienoyl Coenzyme A + H2O  (cytoplasm)

110. RE3231 (reversible)
   Trans,Cis-2,13-Docosadienoyl Coenzyme A + H2O + 0.910841 prot_standard => 3(S)-Hydroxy-13Cis-Docosenoyl Coenzyme A  (cytoplasm)

111. RE3232
   Trans,Cis-2,13-Docosadienoyl Coenzyme A + H+ + NADPH + 0.910841 prot_standard => Docosenoyl Coenzyme A + NADP+  (cytoplasm)

112. RE3226
   Docosenoyl Coenzyme A + H+ + Malonyl Coenzyme A + 5.88914 prot_V9GXI2 => 3-Oxo-Cis-15-Tetracosaenoyl Coenzyme A + CO2 + CoA  (cytoplasm)
   Genes: Elovl4

113. RE3234
   3-Oxo-Cis-15-Tetracosaenoyl Coenzyme A + H+ + NADPH + 0.910841 prot_standard => 3(S)-Hydroxy-Cis-15-Tetracosaenoyl Coenzyme A + NADP+  (cytoplasm)

114. RE3234 (reversible)
   3(S)-Hydroxy-Cis-15-Tetracosaenoyl Coenzyme A + NADP+ + 0.910841 prot_standard => 3-Oxo-Cis-15-Tetracosaenoyl Coenzyme A + H+ + NADPH  (cytoplasm)

115. RE3235
   3(S)-Hydroxy-Cis-15-Tetracosaenoyl Coenzyme A + 0.910841 prot_standard => Trans,Cis-2,15-Tetracosadienoyl Coenzyme A + H2O  (cytoplasm)

116. RE3235 (reversible)
   Trans,Cis-2,15-Tetracosadienoyl Coenzyme A + H2O + 0.910841 prot_standard => 3(S)-Hydroxy-Cis-15-Tetracosaenoyl Coenzyme A  (cytoplasm)

117. RE3236
   Trans,Cis-2,15-Tetracosadienoyl Coenzyme A + H+ + NADPH + 0.910841 prot_standard => NADP+ + Cis-15-Tetracosenoyl Coenzyme A  (cytoplasm)

118. Very-Long-Chain 3-Oxoacyl Coenzyme A Synthase
   H+ + Malonyl Coenzyme A + Cis-15-Tetracosenoyl Coenzyme A + 0.533462 prot_D3Z136 => 3-Oxo-Hexacosenoyl Coenzyme A + CO2 + CoA  (cytoplasm)
   Genes: Elovl5

119. Very-Long-Chain 3-Oxoacyl Coenzyme A Reductase
   3-Oxo-Hexacosenoyl Coenzyme A + H+ + NADPH + 0.767342 prot_O70503 => 3(S)-Hydroxy-Hexacosenoyl Coenzyme A + NADP+  (cytoplasm)
   Genes: Hsd17b12

120. Very-Long-Chain (3R)-3-Hydroxyacyl Coenzyme A Dehydratase
   3(S)-Hydroxy-Hexacosenoyl Coenzyme A + 1.27456e-05 prot_Q8K2C9 => Trans,Cis-2,17-Hexacosadienoyl Coenzyme A + H2O  (cytoplasm)
   Genes: Hacd3

121. Very-Long-Chain Enoyl Coenzyme A Reductase
   Trans,Cis-2,17-Hexacosadienoyl Coenzyme A + H+ + NADPH + 196.451 prot_Q14C44 => 17Z-Hexacosenoyl Coenzyme A + NADP+  (cytoplasm)
   Genes: Tecr

122. Very-Long-Chain Enoyl Coenzyme A Reductase
   Trans,Cis-2,17-Hexacosadienoyl Coenzyme A + H+ + NADPH + 17.0749 prot_F6V7S2 => 17Z-Hexacosenoyl Coenzyme A + NADP+  (cytoplasm)
   Genes: Tecrl

123. Very-Long-Chain (3R)-3-Hydroxyacyl Coenzyme A Dehydratase
   3(S)-Hydroxy-Hexacosenoyl Coenzyme A + 3.35934e-06 prot_Q9CQJ1 => Trans,Cis-2,17-Hexacosadienoyl Coenzyme A + H2O  (cytoplasm)
   Genes: Higd2a

124. Very-Long-Chain (3R)-3-Hydroxyacyl Coenzyme A Dehydratase
   3(S)-Hydroxy-Hexacosenoyl Coenzyme A + 5.52187e-06 prot_A2AQ81 => Trans,Cis-2,17-Hexacosadienoyl Coenzyme A + H2O  (cytoplasm)
   Genes: Hacd1

125. Very-Long-Chain (3R)-3-Hydroxyacyl Coenzyme A Dehydratase
   3(S)-Hydroxy-Hexacosenoyl Coenzyme A + 8.04817e-06 prot_A2AKM2 => Trans,Cis-2,17-Hexacosadienoyl Coenzyme A + H2O  (cytoplasm)
   Genes: Hacd4

126. Very-Long-Chain (3R)-3-Hydroxyacyl Coenzyme A Dehydratase
   3(S)-Hydroxy-Hexacosenoyl Coenzyme A + 8.39303e-06 prot_Q9D3B1 => Trans,Cis-2,17-Hexacosadienoyl Coenzyme A + H2O  (cytoplasm)
   Genes: Hacd2

127. Very-Long-Chain 3-Oxoacyl Coenzyme A Synthase
   H+ + Malonyl Coenzyme A + Cis-15-Tetracosenoyl Coenzyme A + 0.330225 prot_Q4V9V3 => 3-Oxo-Hexacosenoyl Coenzyme A + CO2 + CoA  (cytoplasm)
   Genes: Elovl1

128. Very-Long-Chain 3-Oxoacyl Coenzyme A Synthase
   H+ + Malonyl Coenzyme A + Cis-15-Tetracosenoyl Coenzyme A + 5.88914 prot_V9GXI2 => 3-Oxo-Hexacosenoyl Coenzyme A + CO2 + CoA  (cytoplasm)
   Genes: Elovl4

129. Very-Long-Chain 3-Oxoacyl Coenzyme A Synthase
   H+ + Malonyl Coenzyme A + Cis-15-Tetracosenoyl Coenzyme A + 1.28388 prot_A0A498WFQ4 => 3-Oxo-Hexacosenoyl Coenzyme A + CO2 + CoA  (cytoplasm)
   Genes: Elovl3

130. Very-Long-Chain 3-Oxoacyl Coenzyme A Synthase
   H+ + Malonyl Coenzyme A + Cis-15-Tetracosenoyl Coenzyme A + 49.8912 prot_Q9D2Y9 => 3-Oxo-Hexacosenoyl Coenzyme A + CO2 + CoA  (cytoplasm)
   Genes: Elovl7

131. Very-Long-Chain 3-Oxoacyl Coenzyme A Synthase
   H+ + Malonyl Coenzyme A + Cis-15-Tetracosenoyl Coenzyme A + 126.465 prot_A0A0G2JGX5 => 3-Oxo-Hexacosenoyl Coenzyme A + CO2 + CoA  (cytoplasm)
   Genes: Elovl6

132. Very-Long-Chain 3-Oxoacyl Coenzyme A Synthase
   H+ + Malonyl Coenzyme A + Cis-15-Tetracosenoyl Coenzyme A + 1.59537 prot_A0A0R4J1P7 => 3-Oxo-Hexacosenoyl Coenzyme A + CO2 + CoA  (cytoplasm)
   Genes: Elovl2

133. RE3236 (reversible)
   NADP+ + Cis-15-Tetracosenoyl Coenzyme A + 0.910841 prot_standard => Trans,Cis-2,15-Tetracosadienoyl Coenzyme A + H+ + NADPH  (cytoplasm)

134. RE3237
   H2O + Cis-15-Tetracosenoyl Coenzyme A + 0.910841 prot_standard => CoA + H+ + Nervonic Acid  (cytoplasm)

135. RE3237 (reversible)
   CoA + H+ + Nervonic Acid + 0.910841 prot_standard => H2O + Cis-15-Tetracosenoyl Coenzyme A  (cytoplasm)

136. RE3226
   Docosenoyl Coenzyme A + H+ + Malonyl Coenzyme A + 126.465 prot_A0A0G2JGX5 => 3-Oxo-Cis-15-Tetracosaenoyl Coenzyme A + CO2 + CoA  (cytoplasm)
   Genes: Elovl6

137. RE3226
   Docosenoyl Coenzyme A + H+ + Malonyl Coenzyme A + 0.533462 prot_D3Z136 => 3-Oxo-Cis-15-Tetracosaenoyl Coenzyme A + CO2 + CoA  (cytoplasm)
   Genes: Elovl5

138. RE3226
   Docosenoyl Coenzyme A + H+ + Malonyl Coenzyme A + 1.59537 prot_A0A0R4J1P7 => 3-Oxo-Cis-15-Tetracosaenoyl Coenzyme A + CO2 + CoA  (cytoplasm)
   Genes: Elovl2

139. RE3232 (reversible)
   Docosenoyl Coenzyme A + NADP+ + 0.910841 prot_standard => Trans,Cis-2,13-Docosadienoyl Coenzyme A + H+ + NADPH  (cytoplasm)

140. RE3239
   Docosenoyl Coenzyme A + H2O + 0.910841 prot_standard => CoA + 13-Docosenoate + H+  (cytoplasm)

141. Long-Chain-Fatty-Acid Coenzyme A Ligase
   ATP + CoA + 13-Docosenoate + 1.50764 prot_Q9QUJ7 => Docosenoyl Coenzyme A + AMP + Diphosphate  (cytoplasm)
   Genes: Acsl4

142. Long-Chain-Fatty-Acid Coenzyme A Ligase
   ATP + CoA + 13-Docosenoate + 386.645 prot_D3YZ56 => Docosenoyl Coenzyme A + AMP + Diphosphate  (cytoplasm)
   Genes: Acsbg1

143. Long-Chain-Fatty-Acid Coenzyme A Ligase
   ATP + CoA + 13-Docosenoate + 14.3669 prot_D3Z4I4 => Docosenoyl Coenzyme A + AMP + Diphosphate  (cytoplasm)
   Genes: Acsl3

144. Long-Chain-Fatty-Acid Coenzyme A Ligase
   ATP + CoA + 13-Docosenoate + 9.04216 prot_Q2XU92 => Docosenoyl Coenzyme A + AMP + Diphosphate  (cytoplasm)
   Genes: Acsbg2

145. Long-Chain-Fatty-Acid Coenzyme A Ligase
   ATP + CoA + 13-Docosenoate + 5.5421 prot_O35488 => Docosenoyl Coenzyme A + AMP + Diphosphate  (cytoplasm)
   Genes: Slc27a2

146. Long-Chain-Fatty-Acid Coenzyme A Ligase
   ATP + CoA + 13-Docosenoate + 0.00151309 prot_A0A1B0GRS8 => Docosenoyl Coenzyme A + AMP + Diphosphate  (cytoplasm)
   Genes: Acsl1

147. Long-Chain-Fatty-Acid Coenzyme A Ligase
   ATP + CoA + 13-Docosenoate + 9.34967 prot_B1ARG5 => Docosenoyl Coenzyme A + AMP + Diphosphate  (cytoplasm)
   Genes: Acsl6

148. Long-Chain-Fatty-Acid Coenzyme A Ligase
   ATP + CoA + 13-Docosenoate + 2457.99 prot_A0A286YCF3 => Docosenoyl Coenzyme A + AMP + Diphosphate  (cytoplasm)
   Genes: Acsl5

149. RE3239 (reversible)
   CoA + 13-Docosenoate + H+ + 0.910841 prot_standard => Docosenoyl Coenzyme A + H2O  (cytoplasm)

150. RE3225
   11Z-Eicosenoyl Coenzyme A + H+ + Malonyl Coenzyme A + 126.465 prot_A0A0G2JGX5 => 3-Oxo-13Cis-Docosenoyl Coenzyme A + CO2 + CoA  (cytoplasm)
   Genes: Elovl6

151. RE3225
   11Z-Eicosenoyl Coenzyme A + H+ + Malonyl Coenzyme A + 0.533462 prot_D3Z136 => 3-Oxo-13Cis-Docosenoyl Coenzyme A + CO2 + CoA  (cytoplasm)
   Genes: Elovl5

152. RE3225
   11Z-Eicosenoyl Coenzyme A + H+ + Malonyl Coenzyme A + 1.59537 prot_A0A0R4J1P7 => 3-Oxo-13Cis-Docosenoyl Coenzyme A + CO2 + CoA  (cytoplasm)
   Genes: Elovl2

153. RE3229 (reversible)
   11Z-Eicosenoyl Coenzyme A + NADP+ + 0.910841 prot_standard => Trans,Cis-2,11-Eicosadienoyl Coenzyme A + H+ + NADPH  (cytoplasm)

154. RE3238
   11Z-Eicosenoyl Coenzyme A + H2O + 0.910841 prot_standard => 11-Cis-Eicosenoate + CoA + H+  (cytoplasm)

155. Long-Chain-Fatty-Acid Coenzyme A Ligase
   11-Cis-Eicosenoate + ATP + CoA + 1.50764 prot_Q9QUJ7 => 11Z-Eicosenoyl Coenzyme A + AMP + Diphosphate  (cytoplasm)
   Genes: Acsl4

156. Long-Chain-Fatty-Acid Coenzyme A Ligase
   11-Cis-Eicosenoate + ATP + CoA + 386.645 prot_D3YZ56 => 11Z-Eicosenoyl Coenzyme A + AMP + Diphosphate  (cytoplasm)
   Genes: Acsbg1

157. Long-Chain-Fatty-Acid Coenzyme A Ligase
   11-Cis-Eicosenoate + ATP + CoA + 14.3669 prot_D3Z4I4 => 11Z-Eicosenoyl Coenzyme A + AMP + Diphosphate  (cytoplasm)
   Genes: Acsl3

158. Long-Chain-Fatty-Acid Coenzyme A Ligase
   11-Cis-Eicosenoate + ATP + CoA + 9.02083 prot_Q2XU92 => 11Z-Eicosenoyl Coenzyme A + AMP + Diphosphate  (cytoplasm)
   Genes: Acsbg2

159. Long-Chain-Fatty-Acid Coenzyme A Ligase
   11-Cis-Eicosenoate + ATP + CoA + 5.5421 prot_O35488 => 11Z-Eicosenoyl Coenzyme A + AMP + Diphosphate  (cytoplasm)
   Genes: Slc27a2

160. Long-Chain-Fatty-Acid Coenzyme A Ligase
   11-Cis-Eicosenoate + ATP + CoA + 0.00151309 prot_A0A1B0GRS8 => 11Z-Eicosenoyl Coenzyme A + AMP + Diphosphate  (cytoplasm)
   Genes: Acsl1

161. Long-Chain-Fatty-Acid Coenzyme A Ligase
   11-Cis-Eicosenoate + ATP + CoA + 9.34967 prot_B1ARG5 => 11Z-Eicosenoyl Coenzyme A + AMP + Diphosphate  (cytoplasm)
   Genes: Acsl6

162. Long-Chain-Fatty-Acid Coenzyme A Ligase
   11-Cis-Eicosenoate + ATP + CoA + 2457.99 prot_A0A286YCF3 => 11Z-Eicosenoyl Coenzyme A + AMP + Diphosphate  (cytoplasm)
   Genes: Acsl5

163. RE3238 (reversible)
   11-Cis-Eicosenoate + CoA + H+ + 0.910841 prot_standard => 11Z-Eicosenoyl Coenzyme A + H2O  (cytoplasm)

164. RE3224
   H+ + Malonyl Coenzyme A + Octadecenoyl Coenzyme A (N-C18:1 Coenzyme A) + 126.465 prot_A0A0G2JGX5 => 3-Oxo-11-Cis-Eicosenoyl Coenzyme A + CO2 + CoA  (cytoplasm)
   Genes: Elovl6

165. RE3224
   H+ + Malonyl Coenzyme A + Octadecenoyl Coenzyme A (N-C18:1 Coenzyme A) + 0.533462 prot_D3Z136 => 3-Oxo-11-Cis-Eicosenoyl Coenzyme A + CO2 + CoA  (cytoplasm)
   Genes: Elovl5

166. RE3224
   H+ + Malonyl Coenzyme A + Octadecenoyl Coenzyme A (N-C18:1 Coenzyme A) + 1.59537 prot_A0A0R4J1P7 => 3-Oxo-11-Cis-Eicosenoyl Coenzyme A + CO2 + CoA  (cytoplasm)
   Genes: Elovl2

167. RE3244 (reversible)
   NADP+ + Octadecenoyl Coenzyme A (N-C18:1 Coenzyme A) + 0.910841 prot_standard => Trans,Cis-2,9-Octadecadienoyl Coenzyme A + H+ + NADPH  (cytoplasm)

168. RE3241
   H+ + Palmitoleyl Coenzyme A + Malonyl Coenzyme A + 46.5924 prot_A0A0G2JGX5 => 3-Oxo-Cis-9-Octadecenoyl Coenzyme A + CO2 + CoA  (cytoplasm)
   Genes: Elovl6

169. RE3241
   H+ + Palmitoleyl Coenzyme A + Malonyl Coenzyme A + 0.186937 prot_D3Z136 => 3-Oxo-Cis-9-Octadecenoyl Coenzyme A + CO2 + CoA  (cytoplasm)
   Genes: Elovl5

170. RE3241
   H+ + Palmitoleyl Coenzyme A + Malonyl Coenzyme A + 0.663146 prot_A0A0R4J1P7 => 3-Oxo-Cis-9-Octadecenoyl Coenzyme A + CO2 + CoA  (cytoplasm)
   Genes: Elovl2

171. Palmitoyl CoA desaturase  n C160CoA   n C161CoA, EC 1.14.19.1
   H+ + NADPH + Oxygen + Palmitoyl Coenzyme A (N-C16:0 Coenzyme A) + 10428.4 prot_P13516 => 2 H2O + Palmitoleyl Coenzyme A + NADP+  (cytoplasm)
   Genes: Scd1

172. Palmitoyl CoA desaturase  n C160CoA   n C161CoA, EC 1.14.19.1
   H+ + NADPH + Oxygen + Palmitoyl Coenzyme A (N-C16:0 Coenzyme A) => 2 H2O + Palmitoleyl Coenzyme A + NADP+  (cytoplasm)
   Genes: Gm8091

173. Fatty acyl CoA synthase  n C180CoA, EC 2.3.1.86
   3 H+ + Malonyl Coenzyme A + 2 NADPH + Palmitoyl Coenzyme A (N-C16:0 Coenzyme A) + 0.137239 prot_A0A0U1RNJ1 => CO2 + CoA + H2O + 2 NADP+ + Stearoyl Coenzyme A (N-C18:0 Coenzyme A)  (cytoplasm)
   Genes: Fasn

174. Stearoyl Coenzyme A Desaturase (N-C18:0CoA -> N-C18:1CoA)
   H+ + NADH + Oxygen + 10428.4 prot_P13516 + Stearoyl Coenzyme A (N-C18:0 Coenzyme A) => 2 H2O + NAD+ + 11-Octadecenoyl Coenzyme A  (cytoplasm)
   Genes: Scd1

175. Fatty Acyl Coenzyme A Desaturase (N-C18:1CoA -> N-C18:2CoA)
   H+ + NADH + Oxygen + 11-Octadecenoyl Coenzyme A + 377.305 prot_F2WWK5 => 2 H2O + (6Z,9Z)-Octadecadienoyl Coenzyme A + NAD+  (cytoplasm)
   Genes: Fads2

176. Stearoyl-CoA desaturase (n-C18:0CoA -> n-C18:1CoA)
   H+ + NADH + Oxygen + 10428.4 prot_P13516 + Stearoyl Coenzyme A (N-C18:0 Coenzyme A) => 2 H2O + NAD+ + Octadecenoyl Coenzyme A (N-C18:1 Coenzyme A)  (cytoplasm)
   Genes: Scd1

177. Stearoyl-CoA desaturase (n-C18:0CoA -> n-C18:1CoA)
   H+ + NADH + Oxygen + 10428.4 prot_P13516 + Stearoyl Coenzyme A (N-C18:0 Coenzyme A) => 2 H2O + NAD+ + (2E)-Octadecenoyl Coenzyme A  (cytoplasm)
   Genes: Scd1

178. Fatty acyl-CoA desaturase (n-C18:1CoA -> n-C18:2CoA)
   H+ + NADH + Oxygen + (2E)-Octadecenoyl Coenzyme A + 377.305 prot_F2WWK5 => 2 H2O + (6Z,9Z)-Octadecadienoyl Coenzyme A + NAD+  (cytoplasm)
   Genes: Fads2

179. Trans-2-enoyl-CoA reductase (18:0) (NADPH), EC 1.3.1.38, 1.3.1.93
   H+ + NADPH + (2E)-Octadecenoyl Coenzyme A + 0.910841 prot_standard => NADP+ + Stearoyl Coenzyme A (N-C18:0 Coenzyme A)  (cytoplasm)

180. Stearoyl CoA desaturase  n C180CoA   n C181CoA, EC 1.14.19.1
   H+ + NADPH + Oxygen + 10428.4 prot_P13516 + Stearoyl Coenzyme A (N-C18:0 Coenzyme A) => 2 H2O + NADP+ + Octadecenoyl Coenzyme A (N-C18:1 Coenzyme A)  (cytoplasm)
   Genes: Scd1

181. Stearoyl CoA desaturase  n C180CoA   n C181CoA, EC 1.14.19.1
   H+ + NADPH + Oxygen + Stearoyl Coenzyme A (N-C18:0 Coenzyme A) => 2 H2O + NADP+ + Octadecenoyl Coenzyme A (N-C18:1 Coenzyme A)  (cytoplasm)
   Genes: Gm8091

182. Stearoyl CoA desaturase  n C180CoA   n C181CoA, EC 1.14.19.1
   H+ + NADPH + Oxygen + 67.0795 prot_Q80UG1 + Stearoyl Coenzyme A (N-C18:0 Coenzyme A) => 2 H2O + NADP+ + Octadecenoyl Coenzyme A (N-C18:1 Coenzyme A)  (cytoplasm)
   Genes: Fads6

183. Trans-2-enoyl-CoA reductase (18:0) (NADPH) (reversible), EC 1.3.1.38, 1.3.1.93
   NADP+ + 0.910841 prot_standard + Stearoyl Coenzyme A (N-C18:0 Coenzyme A) => H+ + NADPH + (2E)-Octadecenoyl Coenzyme A  (cytoplasm)

184. Fatty-acid-CoA thioesterase (octadecanoate), EC 3.1.2.2
   H2O + 0.145987 prot_B2RTE4 + Stearoyl Coenzyme A (N-C18:0 Coenzyme A) => CoA + H+ + Octadecanoate (N-C18:0)  (cytoplasm)
   Genes: Acot6

185. Fatty-acid-CoA thioesterase (octadecanoate) (reversible), EC 3.1.2.2
   CoA + H+ + Octadecanoate (N-C18:0) + 2.2335 prot_B2RTE4 => H2O + Stearoyl Coenzyme A (N-C18:0 Coenzyme A)  (cytoplasm)
   Genes: Acot6

186. Fatty-acid-CoA thioesterase (octadecanoate), EC 3.1.2.2
   H2O + 0.0973861 prot_A0A1Y7VMZ4 + Stearoyl Coenzyme A (N-C18:0 Coenzyme A) => CoA + H+ + Octadecanoate (N-C18:0)  (cytoplasm)
   Genes: Acot3

187. Fatty-acid-CoA thioesterase (octadecanoate) (reversible), EC 3.1.2.2
   CoA + H+ + Octadecanoate (N-C18:0) + 0.565396 prot_A0A1Y7VMZ4 => H2O + Stearoyl Coenzyme A (N-C18:0 Coenzyme A)  (cytoplasm)
   Genes: Acot3

188. Fatty-acid-CoA thioesterase (octadecanoate), EC 3.1.2.2
   H2O + 0.145091 prot_Q91X34 + Stearoyl Coenzyme A (N-C18:0 Coenzyme A) => CoA + H+ + Octadecanoate (N-C18:0)  (cytoplasm)
   Genes: Baat

189. Fatty-acid-CoA thioesterase (octadecanoate) (reversible), EC 3.1.2.2
   CoA + H+ + Octadecanoate (N-C18:0) + 0.145091 prot_Q91X34 => H2O + Stearoyl Coenzyme A (N-C18:0 Coenzyme A)  (cytoplasm)
   Genes: Baat

190. Stearoyl Coenzyme A 9-Desaturase
   H+ + NADPH + Oxygen + 10428.4 prot_P13516 + Stearoyl Coenzyme A (N-C18:0 Coenzyme A) => 13Z-Octadecenoyl Coenzyme A + 2 H2O + NADP+  (cytoplasm)
   Genes: Scd1

191. Stearoyl Coenzyme A 9-Desaturase
   H+ + NADPH + Oxygen + Stearoyl Coenzyme A (N-C18:0 Coenzyme A) => 13Z-Octadecenoyl Coenzyme A + 2 H2O + NADP+  (cytoplasm)
   Genes: Gm8091

192. Stearoyl Coenzyme A 9-Desaturase
   H+ + NADPH + Oxygen + 10428.4 prot_P13516 + Stearoyl Coenzyme A (N-C18:0 Coenzyme A) => 2 H2O + NADP+ + 11Z-Octadecenoyl Coenzyme A  (cytoplasm)
   Genes: Scd1